Iron uptake and metabolism in an organism or community that the file does not name
Subsystem of SRR9220393.asm1 (Gibbons-Lab/2021_microbiome_course_data), a genome-scale metabolic model of an organism or community that the file does not name. It holds 11 reactions and 10 genes.
The model file names no subsystems; reactions are grouped by the subsystem or pathway that their identifiers have in BiGG, VMH, KEGG or MetaCyc, so a group may be only a fragment of its pathway.

- Iron(III) chelated carboxymycobactin T (R=8 carbon, final carbon is carboxyl group) [extracellular space] + H+ [periplasm] => Iron(III) chelated carboxymycobactin T (R=8 carbon, final carbon is carboxyl group) [periplasm] + H+ [cytosol]. Carboxymycobactin transport via ton system  extracellular, encoded by k141_114_18 and k141_114_19 and k141_25_17.
- ATP [cytosol] + Iron(III) chelated carboxymycobactin T (R=8 carbon, final carbon is carboxyl group) [periplasm] + H2O [cytosol] => ADP [cytosol] + Iron(III) chelated carboxymycobactin T (R=8 carbon, final carbon is carboxyl group) [cytosol] + H+ [cytosol] + Phosphate [cytosol]. Carboxymycobactin transport via ABC system  periplasm, encoded by k141_25_18 or (k141_15_33 and k141_15_34).
- Carboxymycobactin T (R=8 carbon, final carbon is carboxyl group) [cytosol] + H+ [periplasm] => Carboxymycobactin T (R=8 carbon, final carbon is carboxyl group) [periplasm] + H+ [cytosol]. Carboxymycobactin secretion  to periplasm, no gene assigned.
- Carboxymycobactin T (R=8 carbon, final carbon is carboxyl group) [periplasm] + H+ [periplasm] => Carboxymycobactin T (R=8 carbon, final carbon is carboxyl group) [extracellular space] + H+ [cytosol]. Carboxymycobactin secretion  to extracellular, no gene assigned.
- ATP [cytosol] + Fe(III)dicitrate [periplasm] + H2O [cytosol] => ADP [cytosol] + Fe(III)dicitrate [cytosol] + H+ [cytosol] + Phosphate [cytosol]. Iron transport from ferric dicitrate via ABC system  periplasm, encoded by k141_25_18 or (k141_15_33 and k141_15_34).
- 2 Citrate + Iron (Fe3+) <=> Fe(III)dicitrate in the cytosol. Ferric dicitrate chelation, spontaneous (no gene).
- 2 Fe(III)dicitrate + Reduced FMN => 4 Citrate + 2 Fe2+ + FMN C17H19N4O9P + 2 H+ in the cytosol. Ferric dicitrate reductase  fmn, encoded by k141_4_26.
- Ferrypyoverdine P putida KT2440 specific [extracellular space] + H+ [periplasm] => Ferrypyoverdine P putida KT2440 specific [periplasm] + H+ [cytosol]. Ferrypioverdine  Pputida specific  Ton dependent transport, encoded by k141_114_18 and k141_114_19 and k141_199_43.
- 2 Ferrypyoverdine P putida KT2440 specific + Reduced pyrroloquinoline-quinone <=> 2 Fe2+ + 2 H+ + Pyrroloquinoline-quinone + 2 Pyoverdine P putida specific in the periplasm. Ferrypyoverdine  dissociation reduction  Pputida specific, no gene assigned.
- ATP [cytosol] + H2O [cytosol] + Pyoverdine P putida specific [periplasm] => ADP [cytosol] + H+ [cytosol] + Phosphate [cytosol] + Pyoverdine P putida specific [extracellular space]. Pyoverdine export system, encoded by k141_242_22 and k141_249_37.
- Iron (Fe3+) + Pyoverdine P putida specific <=> Ferrypyoverdine P putida KT2440 specific in the extracellular space. Ferripyoverdine complex formation  P putida KT2440 specific, spontaneous (no gene).

Genes: k141_25_18, k141_15_33, k141_15_34, k141_114_18, k141_114_19, k141_25_17, k141_4_26, k141_199_43, k141_242_22, k141_249_37